One subsystem of The Consensus Genome-Scale Metabolic Model of Yeast (hongzhonglu/AlphaGEM), a genome-scale metabolic model of Saccharomyces cerevisiae S288C: 46 reactions and 15 genes.

reaction | equation | compartment | EC | gene rule | PMID
acetyl-Coa carboxylase | acetyl-CoA + ATP + bicarbonate → ADP + H+ + malonyl-CoA + phosphate | mitochondrion | 6.3.4.14, 6.4.1.2 | HFA1 [YMR207C] | 14761959
malonyl-CoA-ACP transacylase | malonyl-CoA + ACP1 ⇌ carboxyacetyl-ACP + coenzyme A | mitochondrion | 2.3.1.39 | ACP1 [YKL192C] and MCT1 [YOR221C] | 15387819
B-ketoacyl-ACP synthase (acetoacetyl-ACP) | acetyl-ACP + carboxyacetyl-ACP + H+ → carbon dioxide + ACP1 + acetoacetyl-ACP | mitochondrion | 2.3.1.41 | CEM1 [YER061C] and ACP1 [YKL192C] | 8412701
acetyl-CoA ACP transacylase | acetyl-CoA + ACP1 ⇌ acetyl-ACP + coenzyme A | mitochondrion | - | ACP1 [YKL192C] | 15387819
3-oxoacyl-ACP reductase (3-hydroxybutanoyl-ACP) | H+ + NADPH + acetoacetyl-ACP → NADP(+) + 3-hydroxybutanoyl-ACP | mitochondrion | 1.1.1.100 | OAR1 [YKL055C] | 9388293
3-hydroxyacyl-thioester dehydratase (trans-but-2-enoyl-ACP) | 3-hydroxybutanoyl-ACP ⇌ H2O + trans-but-2-enoyl-ACP | mitochondrion | 4.2.1.- | HTD2 [YHR067W] | 15387819
B-ketoacyl-ACP synthase (3-oxo-hexanoyl-ACP) | carboxyacetyl-ACP + H+ + butanoyl-ACP → carbon dioxide + ACP1 + 3-oxo-hexanoyl-ACP | mitochondrion | 2.3.1.41 | CEM1 [YER061C] and ACP1 [YKL192C] | 8412701
3-oxoacyl-ACP reductase (3-hydroxyhexanoyl-ACP) | H+ + NADPH + 3-oxo-hexanoyl-ACP → NADP(+) + 3-hydroxyhexanoyl-ACP | mitochondrion | 1.1.1.100 | OAR1 [YKL055C] | 9388293
3-hydroxyacyl-thioester dehydratase (trans-hex-2-enoyl-ACP) | 3-hydroxyhexanoyl-ACP ⇌ H2O + trans-hex-2-enoyl-ACP | mitochondrion | 4.2.1.- | HTD2 [YHR067W] | 15387819
B-ketoacyl-ACP synthase (3-oxo-octanoyl-ACP) | carboxyacetyl-ACP + H+ + hexanoyl-ACP → carbon dioxide + ACP1 + 3-oxo-octanoyl-ACP | mitochondrion | 2.3.1.41 | CEM1 [YER061C] and ACP1 [YKL192C] | 8412701
3-oxoacyl-ACP reductase (3-hydroxyoctanoyl-ACP) | H+ + NADPH + 3-oxo-octanoyl-ACP → NADP(+) + 3-hydroxyoctanoyl-ACP | mitochondrion | 1.1.1.100 | OAR1 [YKL055C] | 9388293
3-hydroxyacyl-thioester dehydratase (trans-oct-2-enoyl-ACP) | 3-hydroxyoctanoyl-ACP ⇌ H2O + trans-oct-2-enoyl-ACP | mitochondrion | 4.2.1.- | HTD2 [YHR067W] | 15387819
acetyl-CoA carboxylase, reaction | acetyl-CoA + ATP + bicarbonate → ADP + H+ + malonyl-CoA + phosphate | cytoplasm | 6.3.4.14 | BPL1 [YDL141W] and ACC1 [YNR016C] | -
fatty-acyl-CoA synthase (n-C16:0CoA) | acetyl-CoA + 21 H+ + 7 malonyl-CoA + 14 NADPH → 7 carbon dioxide + 7 coenzyme A + 7 H2O + 14 NADP(+) + palmitoyl-CoA | cytoplasm | 2.3.1.86 | FAS1 [YKL182W] and FAS2 [YPL231W] | 22345606
fatty-acyl-CoA synthase (n-C18:0CoA) | acetyl-CoA + 24 H+ + 8 malonyl-CoA + 16 NADPH → 8 carbon dioxide + 8 coenzyme A + 8 H2O + 16 NADP(+) + stearoyl-CoA | cytoplasm | 2.3.1.86 | FAS1 [YKL182W] and FAS2 [YPL231W] | 22345606
fatty-acid--CoA ligase (decanoate) | ATP + coenzyme A + decanoate ⇌ AMP + decanoyl-CoA + diphosphate | peroxisome | 6.2.1.3 | FAA2 [YER015W] | -
fatty-acid--CoA ligase (dodecanoate) | ATP + coenzyme A + laurate ⇌ AMP + diphosphate + lauroyl-CoA | peroxisome | 6.2.1.3 | FAA2 [YER015W] | -
fatty-acid--CoA ligase (hexadecanoate) | ATP + coenzyme A + palmitate ⇌ AMP + diphosphate + palmitoyl-CoA | peroxisome | 6.2.1.3 | FAA2 [YER015W] | -
fatty-acid--CoA ligase (octanoate) | ATP + coenzyme A + octanoate ⇌ AMP + diphosphate + octanoyl-CoA | peroxisome | 6.2.1.3 | FAA2 [YER015W] | -
fatty-acid--CoA ligase (tetradecanoate) | ATP + coenzyme A + myristate ⇌ AMP + diphosphate + myristoyl-CoA | peroxisome | 6.2.1.3 | FAA2 [YER015W] | -
fatty-acid--CoA ligase (dodecanoate), ER membrane | coenzyme A + ATP + laurate ⇌ lauroyl-CoA + AMP + diphosphate | endoplasmic reticulum membrane | 6.2.1.3 | FAA1 [YOR317W] | 22345606
fatty-acid--CoA ligase (tetradecanoate), ER membrane | coenzyme A + ATP + myristate ⇌ myristoyl-CoA + AMP + diphosphate | endoplasmic reticulum membrane | 6.2.1.3 | FAA4 [YMR246W] or FAA1 [YOR317W] | 22345606
fatty-acid--CoA ligase (hexadecanoate), ER membrane | coenzyme A + ATP + palmitate ⇌ palmitoyl-CoA + AMP + diphosphate | endoplasmic reticulum membrane | 6.2.1.3 | FAA4 [YMR246W] or FAA1 [YOR317W] | 22345606
fatty-acid--CoA ligase (hexadecenoate), ER membrane | coenzyme A + ATP + palmitoleate ⇌ palmitoleoyl-CoA(4-) + AMP + diphosphate | endoplasmic reticulum membrane | 6.2.1.3 | FAA4 [YMR246W] or FAA1 [YOR317W] | 22345606
fatty-acid--CoA ligase (octadecanoate), ER membrane | coenzyme A + ATP + stearate ⇌ stearoyl-CoA + AMP + diphosphate | endoplasmic reticulum membrane | 6.2.1.3 | FAA4 [YMR246W] or FAA1 [YOR317W] | 22345606
fatty-acid--CoA ligase (octadecenoate), ER membrane | coenzyme A + ATP + oleate ⇌ oleoyl-CoA + AMP + diphosphate | endoplasmic reticulum membrane | 6.2.1.3 | FAA4 [YMR246W] or FAA1 [YOR317W] | 22345606
fatty-acid--CoA ligase (dodecanoate), lipid particle | coenzyme A + ATP + laurate ⇌ diphosphate + AMP + lauroyl-CoA | lipid particle | 6.2.1.3 | FAA1 [YOR317W] | 22345606
fatty-acid--CoA ligase (tetradecanoate), lipid particle | coenzyme A + ATP + myristate ⇌ diphosphate + AMP + myristoyl-CoA | lipid particle | 6.2.1.3 | FAA4 [YMR246W] or FAA1 [YOR317W] | 22345606
fatty-acid--CoA ligase (hexadecanoate), lipid particle | coenzyme A + ATP + palmitate ⇌ diphosphate + AMP + palmitoyl-CoA | lipid particle | 6.2.1.3 | FAA4 [YMR246W] or FAA1 [YOR317W] | 22345606
fatty-acid--CoA ligase (hexadecenoate), lipid particle | coenzyme A + ATP + palmitoleate ⇌ diphosphate + AMP + palmitoleoyl-CoA(4-) | lipid particle | 6.2.1.3 | FAA4 [YMR246W] or FAA1 [YOR317W] | 22345606
fatty-acid--CoA ligase (octadecanoate), lipid particle | coenzyme A + ATP + stearate ⇌ diphosphate + AMP + stearoyl-CoA | lipid particle | 6.2.1.3 | FAA4 [YMR246W] or FAA1 [YOR317W] | 22345606
fatty-acid--CoA ligase (octadecenoate), lipid particle | coenzyme A + ATP + oleate ⇌ diphosphate + AMP + oleoyl-CoA | lipid particle | 6.2.1.3 | FAA4 [YMR246W] or FAA1 [YOR317W] | 22345606
fatty-acid--CoA ligase (hexadecenoate), peroxisome | ATP + coenzyme A + palmitoleate ⇌ AMP + diphosphate + palmitoleoyl-CoA(4-) | peroxisome | 6.2.1.3 | FAA2 [YER015W] | 22345606
fatty-acid--CoA ligase (octadecanoate), peroxisome | ATP + coenzyme A + stearate ⇌ AMP + diphosphate + stearoyl-CoA | peroxisome | 6.2.1.3 | FAA2 [YER015W] | 22345606
fatty-acid--CoA ligase (octadecenoate), peroxisome | ATP + coenzyme A + oleate ⇌ AMP + diphosphate + oleoyl-CoA | peroxisome | 6.2.1.3 | FAA2 [YER015W] | 22345606
fatty-acid--CoA ligase (arachidate), cell envelope | ATP + coenzyme A + arachidate ⇌ AMP + diphosphate + icosanoyl-CoA | cell envelope | 6.2.1.3 | FAA3 [YIL009W] | 22345606
fatty-acid--CoA ligase (behenate), cell envelope | ATP + coenzyme A + behenate ⇌ AMP + diphosphate + docosanoyl-CoA | cell envelope | 6.2.1.3 | FAA3 [YIL009W] | 22345606
fatty-acid--CoA ligase (lignoceric acid), cell envelope | ATP + coenzyme A + lignoceric acid ⇌ AMP + diphosphate + tetracosanoyl-CoA | cell envelope | 6.2.1.3 | FAA3 [YIL009W] | 22345606
fatty-acid--CoA ligase (cerotic acid), cell envelope | ATP + coenzyme A + cerotic acid ⇌ AMP + diphosphate + hexacosanoyl-CoA | cell envelope | 6.2.1.3 | FAA3 [YIL009W] | 22345606
fatty-acid--CoA ligase (behenate), ER membrane | coenzyme A + ATP + behenate ⇌ docosanoyl-CoA + AMP + diphosphate | endoplasmic reticulum membrane | - | FAT1 [YBR041W] | 22345606
fatty-acid--CoA ligase (lignoceric acid), ER membrane | coenzyme A + ATP + lignoceric acid ⇌ tetracosanoyl-CoA + AMP + diphosphate | endoplasmic reticulum membrane | - | FAT1 [YBR041W] | 22345606
fatty-acid--CoA ligase (cerotic acid), ER membrane | coenzyme A + ATP + cerotic acid ⇌ hexacosanoyl-CoA + AMP + diphosphate | endoplasmic reticulum membrane | - | FAT1 [YBR041W] | 22345606
fatty-acid--CoA ligase (behenate), lipid particle | coenzyme A + ATP + behenate ⇌ diphosphate + AMP + docosanoyl-CoA | lipid particle | - | FAT1 [YBR041W] | 22345606
fatty-acid--CoA ligase (lignoceric acid), lipid particle | coenzyme A + ATP + lignoceric acid ⇌ diphosphate + AMP + tetracosanoyl-CoA | lipid particle | - | FAT1 [YBR041W] | 22345606
fatty-acid--CoA ligase (cerotic acid), lipid particle | coenzyme A + ATP + cerotic acid ⇌ diphosphate + AMP + hexacosanoyl-CoA | lipid particle | - | FAT1 [YBR041W] | 22345606
long-chain-fatty-acid---CoA ligase | ATP + coenzyme A + (9Z,12Z)-octadecadienoate → AMP + diphosphate + trans-2,cis-9-octadecadienoyl-CoA | cytoplasm | 6.2.1.3 | FAA1 [YOR317W] or FAA2 [YER015W] or FAA4 [YMR246W] or FAA3 [YIL009W] | -

Subsystem: Fatty acid biosynthesis